1262790.0 (lanl/friendlyNets): Transport
Organism: Clostridium sp. CAG:277
67 reactions and 61 genes.
The model file names no subsystems; reactions are grouped by the subsystem or pathway that their identifiers have in BiGG, VMH, KEGG or MetaCyc, so a group may be only a fragment of its pathway.

reaction | equation | compartment | EC | gene rule | PMID
rxn10344_c0: Lead (Pb+2) ABC transporter | Pb [cytosol] + H2O [cytosol] + ATP [cytosol] → Pb [extracellular space] + ADP [cytosol] + Phosphate [cytosol] + H+ [cytosol] | several | - | CDE69912.1 or CDE70578.1 or CDE69740.1 or CDE69741.1 | -
rxn05647_c0: salicin transport via PEP:Pyr PTS | Phosphoenolpyruvate [cytosol] + Salicin [extracellular space] ⇌ Salicin-6P [cytosol] + Pyruvate [cytosol] | several | - | CDE69828.1 | -
rxn05569_c0: D-glucosamine transport via PEP:Pyr PTS | GLUM [extracellular space] + Phosphoenolpyruvate [cytosol] ⇌ D-Glucosamine phosphate [cytosol] + Pyruvate [cytosol] | several | - | CDE69828.1 | -
rxn05560_c0: D-fructose transport via PEP:Pyr PTS | D-Fructose [extracellular space] + Phosphoenolpyruvate [cytosol] ⇌ D-fructose-1-phosphate [cytosol] + Pyruvate [cytosol] | several | - | CDE69828.1 | -
rxn05617_c0: mannitol transport via PEP:Pyr PTS | D-Mannitol [extracellular space] + Phosphoenolpyruvate [cytosol] ⇌ D-mannitol-1-phosphate [cytosol] + Pyruvate [cytosol] | several | - | CDE69828.1 | -
rxn05607_c0: maltose transport via PEP:Pyr PTS | Maltose [extracellular space] + Phosphoenolpyruvate [cytosol] ⇌ maltose-6-phosphate [cytosol] + Pyruvate [cytosol] | several | - | CDE69828.1 | -
rxn05655_c0: sucrose transport via PEP:Pyr PTS | Sucrose [extracellular space] + Phosphoenolpyruvate [cytosol] ⇌ 6-Phosphosucrose [cytosol] + Pyruvate [cytosol] | several | - | CDE69649.1 or CDE69828.1 or CDE69649.1 | -
rxn05567_c0: Galactitol transport via PEP:Pyr PTS | Dulcose [extracellular space] + Phosphoenolpyruvate [cytosol] ⇌ Galactitol 1-phosphate [cytosol] + Pyruvate [cytosol] | several | - | CDE69828.1 | -
rxn05485_c0: N-Acetyl-D-glucosamine transport via PEP:Pyr PTS | N-Acetyl-D-glucosamine [extracellular space] + Phosphoenolpyruvate [cytosol] ⇌ N-Acetyl-D-glucosamine 6-phosphate [cytosol] + Pyruvate [cytosol] | several | - | CDE69828.1 | -
rxn05501_c0: arbutin transport via PEP:Pyr PTS | Ursin [extracellular space] + Phosphoenolpyruvate [cytosol] ⇌ Arbutin-6P [cytosol] + Pyruvate [cytosol] | several | - | CDE69828.1 | -
rxn09242_c0: D-sorbitol transport via PEP:Pyr PTS (periplasm) | Sorbitol [extracellular space] + Phosphoenolpyruvate [cytosol] ⇌ Sorbitol 6-phosphate [cytosol] + Pyruvate [cytosol] | several | - | CDE69828.1 | -
rxn05610_c0: D-mannose transport via PEP:Pyr PTS | D-Mannose [extracellular space] + Phosphoenolpyruvate [cytosol] ⇌ D-mannose-6-phosphate [cytosol] + Pyruvate [cytosol] | several | - | CDE69828.1 | -
rxn05226_c0: D-glucose transport via PEP:Pyr PTS | D-Glucose [extracellular space] + Phosphoenolpyruvate [cytosol] ⇌ D-glucose-6-phosphate [cytosol] + Pyruvate [cytosol] | several | - | CDE69829.1 or CDE70530.1 or CDE69831.1 or CDE69828.1 | -
rxn02005_c0: trehalose transport via PEP:Pyr PTS | TRHL [extracellular space] + Phosphoenolpyruvate [cytosol] ⇌ Trehalose 6-phosphate [cytosol] + Pyruvate [cytosol] | several | - | CDE69828.1 | -
rxn05518_c0: cellobiose transport via PEP:Pyr PTS | CELB [extracellular space] + Phosphoenolpyruvate [cytosol] ⇌ cellobiose 6-phoshate [cytosol] + Pyruvate [cytosol] | several | - | CDE68210.1 | -
rxn05221_c0: Na+/Proline-L symporter | L-Proline [extracellular space] + Na+ [extracellular space] ⇌ L-Proline [cytosol] + Na+ [cytosol] | several | - | CDE70591.1 | -
rxn05516_c0: Cadmium-translocating P-type ATPase | Cd2+ [cytosol] + H2O [cytosol] + ATP [cytosol] → Cd2+ [extracellular space] + ADP [cytosol] + Phosphate [cytosol] + H+ [cytosol] | several | 3.6.3.3, 3.6.3.46, 3.A.3.-.- | CDE69912.1 or CDE70578.1 or CDE69740.1 or CDE69741.1 | -
rxn05158_c0: ATP phosphohydrolase (glycerol-3-phosphate-importing) | Glycerol-3-phosphate [extracellular space] + H2O [cytosol] + ATP [cytosol] → ADP [cytosol] + Phosphate [cytosol] + H+ [cytosol] + Glycerol-3-phosphate [cytosol] | several | 3.6.3.20, 7.6.2.j | CDE68755.1 | -
rxn05298_c0: Na+/glutamate symport | L-Glutamate [extracellular space] + Na+ [extracellular space] ⇌ L-Glutamate [cytosol] + Na+ [cytosol] | several | - | CDE70123.1 | -
rxn05514_c0: calcium transport in/out via proton antiporter | Ca2+ [cytosol] + H+ [extracellular space] ⇌ Ca2+ [extracellular space] + H+ [cytosol] | several | 2.A.19.-.- | CDE70129.1 | -
rxn05466_c0: Ammonia transport via diffusion | NH3 [extracellular space] ⇌ NH3 [cytosol] | several | - | CDE68410.1 or CDE68076.1 | -
rxn05595_c0: potassium irreversible transport via proton symporter | K+ [extracellular space] + H+ [extracellular space] ⇌ K+ [cytosol] + H+ [cytosol] | several | 2.A.37.-.- | CDE69395.1 or CDE69396.1 | -
rxn05145_c0: phosphate-transporting ATPase | Phosphate [extracellular space] + H2O [cytosol] + ATP [cytosol] → ADP [cytosol] + 2 Phosphate [cytosol] + H+ [cytosol] | several | 3.6.3.27, 3.A.1.7.-, 7.3.2.1 | CDE68928.1 or CDE69512.1 or CDE70262.1 or CDE68749.1 or CDE70126.1 or CDE70127.1 or CDE68759.1 or CDE68750.1 | -
rxn05150_c0: zinc transport via ABC system | Zn2+ [extracellular space] + H2O [cytosol] + ATP [cytosol] → Zn2+ [cytosol] + ADP [cytosol] + Phosphate [cytosol] + H+ [cytosol] | several | 3.A.1.15.-, 7.2.2.s | CDE67968.1 or CDE69617.1 or CDE69618.1 | -
rxn05175_c0: spermidine transport via ABC system | Spermidine [extracellular space] + H2O [cytosol] + ATP [cytosol] → Spermidine [cytosol] + ADP [cytosol] + Phosphate [cytosol] + H+ [cytosol] | several | 3.6.3.31 | CDE70166.1 or CDE68758.1 or CDE70163.1 or CDE70165.1 or (CDE68002.1 and CDE70164.1) | -
rxn09165_c0: Pantothenate sodium symporter (periplasm) | PAN [extracellular space] + Na+ [extracellular space] ⇌ PAN [cytosol] + Na+ [cytosol] | several | - | CDE69145.1 | -
rxn08262_c0: L-carnitine outward transport (H+ antiport) | Carnitine [extracellular space] + H+ [extracellular space] ⇌ Carnitine [cytosol] + H+ [cytosol] | several | - | CDE68638.1 | -
rxn05163_c0: putrescine transport via ABC system | Putrescine [extracellular space] + H2O [cytosol] + ATP [cytosol] → ADP [cytosol] + Phosphate [cytosol] + H+ [cytosol] + Putrescine [cytosol] | several | 3.6.3.31 | CDE70166.1 or CDE68758.1 or CDE70163.1 or CDE70165.1 or (CDE68002.1 and CDE70164.1) | -
rxn05202_c0: Xanthine ion-coupled transport | XAN [extracellular space] + H+ [extracellular space] ⇌ H+ [cytosol] + XAN [cytosol] | several | 2.A.40.-.- | CDE69009.1 | -
rxn08475_c0: iron (II) transport via diffusion (extracellular to periplasm) | Fe2+ [cytosol] ⇌ Fe2+ [extracellular space] | several | - | CDE68006.1 or CDE69533.1 | -
rxn05170_c0: Maltose-ABC transport | H2O [cytosol] + ATP [cytosol] + Maltose [extracellular space] → ADP [cytosol] + Phosphate [cytosol] + H+ [cytosol] + Maltose [cytosol] | several | 3.6.3.18, 3.6.3.19, 3.A.1.1.- | CDE68926.1 or CDE68654.1 or CDE68653.1 or CDE68925.1 or CDE68927.1 | -
rxn05153_c0: sulfate-transporting ATPase | Sulfate [extracellular space] + H2O [cytosol] + ATP [cytosol] → ADP [cytosol] + Phosphate [cytosol] + Sulfate [cytosol] + H+ [cytosol] | several | 3.6.3.25 | CDE69769.1 and CDE69770.1 and CDE69768.1 | -
rxn05651_c0: sulfate transport in via proton symport | Sulfate [extracellular space] + H+ [extracellular space] ⇌ Sulfate [cytosol] + H+ [cytosol] | several | 2.A.53.-.- | CDE70403.1 | -
rxn05209_c0: Proton sodium antiport | H+ [cytosol] + Na+ [extracellular space] ⇌ H+ [extracellular space] + Na+ [cytosol] | several | - | CDE70129.1 or CDE69914.1 or CDE70399.1 or CDE69914.1 or CDE70399.1 | -
rxn05579_c0: Glycine betaine transport via proton symport, reversible | BET [extracellular space] + H+ [extracellular space] ⇌ BET [cytosol] + H+ [cytosol] | several | 2.A.1.6.- | CDE68638.1 | -
rxn08241_c0: cobalt (Co+2) transport via diffusion (extracellular to periplasm) | Co2+ [cytosol] ⇌ Co2+ [extracellular space] | several | - | CDE69603.1 or CDE69192.1 | -
rxn08715_c0: Mercury (Hg+2) ABC transporter (periplasm) | Hg2+ [cytosol] + H2O [cytosol] + ATP [cytosol] → Hg2+ [extracellular space] + ADP [cytosol] + Phosphate [cytosol] + H+ [cytosol] | several | - | CDE69912.1 or CDE70578.1 or CDE69740.1 or CDE69741.1 | -
rxn05313_c0: phosphate transport in/out via three Na+ symporter | Phosphate [extracellular space] + 3 Na+ [extracellular space] ⇌ Phosphate [cytosol] + 3 Na+ [cytosol] | several | 2.A.58.-.- | CDE69923.1 or CDE68538.1 | -
rxn05176_c0: thiosulfate transport via ABC system | H2S2O3 [extracellular space] + H2O [cytosol] + ATP [cytosol] → ADP [cytosol] + Phosphate [cytosol] + H+ [cytosol] + H2S2O3 [cytosol] | several | 3.6.3.25, 7.3.2.d | CDE69770.1 or CDE69768.1 | -
rxn05223_c0: Biotin ABC transporter | BIOT [extracellular space] + H2O [cytosol] + ATP [cytosol] → ADP [cytosol] + Phosphate [cytosol] + H+ [cytosol] + BIOT [cytosol] | several | - | CDE70580.1 | -
rxn08213_c0: choline transport via proton symport (periplasm) | Choline [extracellular space] + H+ [extracellular space] ⇌ Choline [cytosol] + H+ [cytosol] | several | - | CDE68638.1 | -
rxn05197_c0: Uracil permease | Uracil [extracellular space] + H+ [extracellular space] ⇌ H+ [cytosol] + Uracil [cytosol] | several | 2.A.40.-.- | CDE69722.1 | -
rxn05206_c0: Potassium uptake | K+ [extracellular space] ⇌ K+ [cytosol] | several | 1.A.1.-.- | CDE69604.1 | -
rxn05177_c0: thiamine transport via ABC system | Thiamin [extracellular space] + H2O [cytosol] + ATP [cytosol] → ADP [cytosol] + Phosphate [cytosol] + H+ [cytosol] + Thiamin [cytosol] | several | 7.6.2.p | CDE69804.1 or CDE69802.1 or CDE69803.1 | -
rxn05319_c0: H2Ot5 | H2O [cytosol] → H2O [extracellular space] | several | - | - | -
rxn05195_c0: ATP phosphohydrolase (ferric-ion-transporting) | fe3 [extracellular space] + H2O [cytosol] + ATP [cytosol] → fe3 [cytosol] + ADP [cytosol] + Phosphate [cytosol] + H+ [cytosol] | several | 3.6.3.30, 7.2.2.e | - | -
rxn05468_c0: O2 transport via diffusion | O2 [extracellular space] ⇌ O2 [cytosol] | several | - | - | -
rxn05467_c0: CO2 transporter via diffusion | CO2 [extracellular space] ⇌ CO2 [cytosol] | several | - | - | -
rxn09689_c0: Transport of 7,8-diaminononanoate, extracellular | 7-8-Diaminononanoate [cytosol] + H+ [cytosol] → H+ [extracellular space] + 7-8-Diaminononanoate [extracellular space] | several | - | - | -
rxn09696_c0: S-adenosylmethionine permease SAM3 | S-Adenosyl-L-methionine [extracellular space] + H+ [extracellular space] → S-Adenosyl-L-methionine [cytosol] + H+ [cytosol] | several | - | - | -
rxn10124_c0: NADH dehydrogenase (demethylmenaquinone-8 & 2.8 protons) | NAD [cytosol] + 2.8 H+ [extracellular space] + 2-Demethylmenaquinol 8 [cytosol] → NADH [cytosol] + 3.8 H+ [cytosol] + 2-Demethylmenaquinone 8 [cytosol] | several | 1.6.5.3 | - | -
rxn05148_c0: Heme transport via ABC system | H2O [cytosol] + ATP [cytosol] + Heme [extracellular space] → ADP [cytosol] + Phosphate [cytosol] + Heme [cytosol] + H+ [cytosol] | several | - | - | -
rxn05618_c0: manganese transport in via proton symport | Mn2+ [extracellular space] + H+ [extracellular space] → Mn2+ [cytosol] + H+ [cytosol] | several | 2.A.55.-.- | - | -
rxn09701_c0: Transport of 8-amino-7-oxononanoate, extracellular | H+ [extracellular space] + 8-Amino-7-oxononanoate [extracellular space] → H+ [cytosol] + 8-Amino-7-oxononanoate [cytosol] | several | - | - | -
rxn05255_c0: folate transport via proton simport | H+ [extracellular space] + Folate [extracellular space] → H+ [cytosol] + Folate [cytosol] | several | - | - | -
rxn07917_c0: 1,2 diacylglycerol transport via flipping (periplasm to cytoplasm, n-C18:0) | 1,2-Diacyl-sn-glycerol dioctadecanoyl [extracellular space] → 1,2-Diacyl-sn-glycerol dioctadecanoyl [cytosol] | several | - | - | -
rxn08676_c0: Reduced glutathione via ABC system (periplasm) | H2O [cytosol] + ATP [cytosol] + GSH [extracellular space] → ADP [cytosol] + Phosphate [cytosol] + GSH [cytosol] + H+ [cytosol] | several | 7.4.2.i | - | -
rxn08533_c0: Fructoselysine transport via proton symport (periplasm) | H+ [extracellular space] + fructoselysine [extracellular space] → H+ [cytosol] + fructoselysine [cytosol] | several | - | - | -
rxn08233_c0: Chloride/proton antiport | H+ [cytosol] + 2 Cl- [extracellular space] → H+ [extracellular space] + 2 Cl- [cytosol] | several | - | - | -
rxn29260_c0: TRANS-RXNBWI-115525 | H+ [cytosol] + fe3 [extracellular space] → H+ [extracellular space] + fe3 [cytosol] | several | - | - | -
rxn10481_c0: Copper transport via ABC system | Cu2+ [extracellular space] + H2O [cytosol] + ATP [cytosol] → Cu2+ [cytosol] + ADP [cytosol] + Phosphate [cytosol] + H+ [cytosol] | several | - | CDE69912.1 or CDE70578.1 or CDE69740.1 or CDE69741.1 | -
rxn05528_c0: Copper-transporting ATPase | H2O [cytosol] + ATP [cytosol] + Cu2+ [cytosol] → ADP [cytosol] + Phosphate [cytosol] + Cu2+ [extracellular space] + H+ [cytosol] | several | 3.6.3.-, 3.6.3.4, 3.A.3.-.- | CDE69912.1 or CDE70578.1 or CDE69740.1 or CDE69741.1 | -
rxn05616_c0: magnesium transport in/out via permease (no H+) | Mg [cytosol] ⇌ Mg [extracellular space] | several | 1.A.35.-.- | CDE69603.1 or CDE69192.1 | -
rxn08924_c0: Mg2+-importing ATPase | H2O [cytosol] + ATP [cytosol] + Mg [extracellular space] → ADP [cytosol] + Phosphate [cytosol] + H+ [cytosol] + Mg [cytosol] | several | 3.6.3.2, 7.2.2.m | - | -
rxn08921_c0: magnesium (Mg+2) transport in/out via proton antiport (periplasm) | 2 H+ [cytosol] + Mg [extracellular space] → 2 H+ [extracellular space] + Mg [cytosol] | several | - | - | -
rxn14424_c0: cytochrome-aa oxidase (2 protons translocated) | cytochrome-aa-red [cytosol] + 0.5 O2 [cytosol] + 4 H+ [cytosol] → cytochrome-aa-ox [cytosol] + H2O [cytosol] + 2 H+ [extracellular space] | several | - | - | -
rxn14423_c0: cytochrome-aa reductase (menaquinol: 2 protons) | Menaquinol 8 [cytosol] + cytochrome-aa-ox [cytosol] → 2 H+ [extracellular space] + Menaquinone 8 [cytosol] + cytochrome-aa-red [cytosol] | several | - | - | -

Genes: CDE69912.1, CDE70578.1, CDE69740.1, CDE69741.1, CDE69828.1, CDE70591.1, CDE68755.1, CDE70123.1, CDE70129.1, CDE68410.1, CDE68076.1, CDE69395.1, CDE69396.1, CDE68928.1, CDE69512.1, CDE70262.1, CDE68749.1, CDE70126.1, CDE70127.1, CDE68759.1, CDE68750.1, CDE67968.1, CDE69617.1, CDE69618.1, CDE69649.1, CDE70166.1, CDE68758.1, CDE70163.1, CDE70165.1, CDE68002.1, CDE70164.1, CDE69145.1, CDE68638.1, CDE69009.1, CDE68006.1, CDE69533.1, CDE68926.1, CDE68654.1, CDE68653.1, CDE68925.1, CDE68927.1, CDE69769.1, CDE69770.1, CDE69768.1, CDE69914.1, CDE70399.1, CDE69603.1, CDE69192.1, CDE69829.1, CDE70530.1, CDE69831.1, CDE69923.1, CDE68538.1, CDE70403.1, CDE70580.1, CDE69722.1, CDE69604.1, CDE69804.1, CDE69802.1, CDE69803.1, CDE68210.1